Neisseria_meningitidis_MC58_SEED_model (yw595/SEED): Folate Biosynthesis
Organism: Neisseria meningitidis MC58
18 reactions and 11 genes.

1. chorismate:L-glutamine aminotransferase (rxn01257), EC 2.6.1.85
   L-Glutamine + Chorismate <-> L-Glutamate + ADC  (cytosol)
   Genes: (peg.1898) or (peg.938)

2. Tetrahydrofolate:L-glutamate gamma-ligase (ADP-forming) (rxn00689), EC 6.3.2.17
   ATP + L-Glutamate + Tetrahydrofolate -> ADP + Phosphate + H+ + THF-L-glutamate  (cytosol)
   Genes: peg.669

3. 7,8-dihydropteroate:L-glutamate ligase (ADP-forming) (rxn01603), EC 6.3.2.17
   ATP + L-Glutamate + Dihydropteroate -> ADP + Phosphate + H+ + Dihydrofolate  (cytosol)
   Genes: peg.669

4. 5,6,7,8-Tetrahydrofolate:NADP+ oxidoreductase (rxn00686), EC 1.5.1.3
   NADP + Tetrahydrofolate <-> NADPH + H+ + Dihydrofolate  (cytosol)
   Genes: peg.292

5. Dihydrofolate:NADP+ oxidoreductase (rxn01602), EC 1.5.1.3
   NADP + Dihydrofolate <-> NADPH + H+ + Folate  (cytosol)
   Genes: peg.292

6. 4-amino-4-deoxychorismate pyruvate-lyase (rxn03841), EC 4.1.3.38
   ADC -> Pyruvate + H+ + ABEE  (cytosol)
   Genes: peg.1898

7. 2-Amino-4-hydroxy-6-hydroxymethyl-7,8-dihydropteridine:4- (rxn02200), EC 2.5.1.15
   ABEE + 6-hydroxymethyl dihydropterin <-> H2O + Dihydropteroate  (cytosol)
   Genes: peg.1629

8. 2-Amino-4-hydroxy-6-hydroxymethyl-7,8-dihydropteridine- (rxn02201), EC 2.5.1.15
   ABEE + 2-Amino-4-hydroxy-6-hydroxymethyl-7-8-dihydropteridinediphosphate -> PPi + Dihydropteroate  (cytosol)
   Genes: peg.1629

9. GTP 7,8-8,9-dihydrolase (rxn00302), EC 3.5.4.16
   H2O + GTP -> Formamidopyrimidine nucleoside triphosphate  (cytosol)
   Genes: peg.779

10. Formamidopyrimidine nucleoside triphosphate 7,8-8,9-dihydrolase (rxn03419), EC 3.5.4.16
   H2O + Formamidopyrimidine nucleoside triphosphate <-> Formate + H+ + 2,5-Diaminopyrimidine nucleoside triphosphate  (cytosol)
   Genes: peg.779

11. Formate:tetrahydrofolate ligase (ADP-forming) (rxn00690), EC 3.5.4.9
   ATP + Formate + Tetrahydrofolate <-> ADP + Phosphate + 10-Formyltetrahydrofolate  (cytosol)
   Genes: peg.1770

12. 5,10-Methenyltetrahydrofolate 5-hydrolase(decyclizing) (rxn01211), EC 6.3.4.3
   H2O + 5-10-Methenyltetrahydrofolate <-> H+ + 10-Formyltetrahydrofolate  (cytosol)
   Genes: (peg.1770) or (peg.2241)

13. GTP 7,8-8,9-dihydrolase (rxn03421), EC 3.5.4.16
   2,5-Diaminopyrimidine nucleoside triphosphate <-> 2,5-Diamino-6-(5'-triphosphoryl-3',4'-trihydroxy-2'-oxopentyl)- amino-4-oxopyrimidine  (cytosol)
   Genes: peg.779

14. 2-Amino-4-hydroxy-6-(erythro-1,2,3-trihydroxypropyl) (rxn03174), EC 3.5.4.16
   2,5-Diamino-6-(5'-triphosphoryl-3',4'-trihydroxy-2'-oxopentyl)- amino-4-oxopyrimidine -> H2O + 7,8-Dihydroneopterin 3'-triphosphate  (cytosol)
   Genes: peg.779

15. 2-Amino-4-hydroxy-6-(D-erythro-1,2,3-trihydroxypropyl)-7,8- (rxn02504), EC 4.1.2.25
   Dihydroneopterin <-> Glycolaldehyde + 6-hydroxymethyl dihydropterin  (cytosol)
   Genes: peg.1030

16. ATP:2-amino-4-hydroxy-6-hydroxymethyl-7,8-dihydropteridine (rxn02503), EC 2.7.6.3
   ATP + 6-hydroxymethyl dihydropterin <-> AMP + 2-Amino-4-hydroxy-6-hydroxymethyl-7-8-dihydropteridinediphosphate  (cytosol)
   Genes: peg.721

17. 5,10-Methylenetetrahydrofolate:glycine hydroxymethyltransferase (rxn00692), EC 2.1.2.1
   H2O + Glycine + 5-10-Methylenetetrahydrofolate <-> L-Serine + Tetrahydrofolate  (cytosol)
   Genes: peg.1023

18. 5,10-methylenetetrahydrofolate:NADP+ oxidoreductase (rxn00907), EC 1.5.1.5
   NADP + 5-10-Methylenetetrahydrofolate <-> NADPH + 5-10-Methenyltetrahydrofolate  (cytosol)
   Genes: peg.2241